One subsystem of Generated by homology with MetaCyc database (JunGeng/Microbiota-D3), a genome-scale metabolic model of Streptococcus thermophilus JIM 8232: 10 reactions and 10 genes.

1. 2,3-bisphosphoglycerate-dependent phosphoglycerate mutase, EC 5.4.2.11
   2-phospho-D-glycerate <-> 3-phospho-D-glycerate  (system)
   Genes: H0506_RS05530

2. phosphoglycerate kinase;3-phosphoglycerate kinase, EC 2.7.2.3
   ATP + 3-phospho-D-glycerate <-> ADP + 3-phospho-D-glyceroyl-phosphate  (system)
   Genes: WP_011681644.1

3. glyceraldehyde-3-phosphate dehydrogenase;NAD-dependent glyceraldehyde-3-phosphate dehydrogenase;NAD+-dependent glyceraldehyde-3-phosphate dehydrogenase;glyceraldehyde 3-phosphate dehydrogenase, EC 1.2.1.12
   D-glyceraldehyde 3-phosphate + NAD+ + phosphate <-> 3-phospho-D-glyceroyl-phosphate + NADH + H+  (system)
   Genes: WP_014621967.1

4. glucokinase;alpha-D-glucopyranose 6-kinase;ATP:D-glucose 6-phosphotransferase;hexokinase, EC 2.7.1.1, 2.7.1.2
   ATP + D-Glucose -> ADP + D-glucose-6-phosphate + H+  (system)
   Genes: H0506_RS03635

5. phosphohexose isomerase;phosphoglucose isomerase;glucose-6-phosphate isomerase;Glucose-6-phosphate isomerase;glucose 6-phosphate isomerase, EC 5.3.1.9
   D-glucose-6-phosphate <-> beta-D-fructofuranose 6-phosphate  (system)
   Genes: WP_014621107.1

6. 6-phosphofructokinase;6-phosphofructose kinase, EC 2.7.1.11
   ATP + beta-D-fructofuranose 6-phosphate -> ADP + beta-D-fructose 1,6-bisphosphate + H+  (system)
   Genes: pfkA

7. fructose-bisphosphate aldolase;fructose-1,6-bisphosphate aldolase;D-fructose-1,6-bisphosphate D-glyceraldehyde-3-phosphate-lyase (glycerone-phosphate-forming);fructose bisphosphate aldolase;D-fructose 1,6-bisphosphate aldolase, EC 4.1.2.13
   beta-D-fructose 1,6-bisphosphate <-> glycerone phosphate + D-glyceraldehyde 3-phosphate  (system)
   Genes: WP_014608782.1

8. triose phosphate isomerase;D-glyceraldehyde-3-phosphate aldose-ketose-isomerase;triosephosphate isomerase;triose-phosphate isomerase, EC 5.3.1.1
   D-glyceraldehyde 3-phosphate <-> glycerone phosphate  (system)
   Genes: tpiA

9. enolase;phosphoglycerate enolase;phosphopyruvate hydratase, EC 4.2.1.11
   2-phospho-D-glycerate <-> phosphoenolpyruvate + H2O  (system)
   Genes: WP_011680939.1

10. pyruvate kinase, EC 2.7.1.40
   ADP + phosphoenolpyruvate + H+ -> ATP + pyruvate  (system)
   Genes: WP_014621699.1

Genes: H0506_RS05530, H0506_RS03635, WP_014621967.1, WP_014608782.1, pfkA, WP_011680939.1, tpiA, WP_011681644.1, WP_014621107.1, WP_014621699.1

Subsystem: glycolysis III (from glucose)